Fatty acid degradation - Mycobacterium avium subsp. paratuberculosis E93
KEGG pathway mavu00071
Organism: Mycobacterium avium subsp. paratuberculosis E93 (Prokaryotes > Bacteria > Actinomycetota > Mycobacterium)
Derived from the reference map by orthology, which does not show that the pathway is active here.
Class: Metabolism > Lipid metabolism

beta-Oxidation (module M00087, complete in this genome):
Step 1: Palmitoyl-CoA => trans-Hexadec-2-enoyl-CoA. Palmitoyl-CoA + FAD <=> trans-Hexadec-2-enoyl-CoA + FADH2 (R01279, EC 1.3.3.6, 1.3.8.7, 1.3.8.8). Catalysed by acyl-CoA oxidase: RE97_08610; acyl-CoA dehydrogenase: RE97_00965, RE97_14655, RE97_02935, RE97_01120, RE97_00490, RE97_10570, RE97_15590, RE97_03300, RE97_17950, RE97_19120, RE97_02900, RE97_18535; long-chain-acyl-CoA dehydrogenase: RE97_19880.
Step 2: trans-Hexadec-2-enoyl-CoA <=> (S)-3-Hydroxyhexadecanoyl-CoA. (S)-3-Hydroxyhexadecanoyl-CoA <=> trans-Hexadec-2-enoyl-CoA + H2O (R04738, EC 4.2.1.17). Catalysed by enoyl-CoA hydratase: RE97_14095, RE97_07540, RE97_13200, RE97_03470; 3-hydroxyacyl-CoA dehydrogenase / enoyl-CoA hydratase / 3-hydroxybutyryl-CoA epimerase: RE97_10560, RE97_15245.
Step 3: (S)-3-Hydroxyhexadecanoyl-CoA <=> 3-Oxopalmitoyl-CoA. (S)-3-Hydroxyhexadecanoyl-CoA + NAD+ <=> 3-Oxopalmitoyl-CoA + NADH + H+ (R04737, EC 1.1.1.35). Catalysed by 3-hydroxyacyl-CoA dehydrogenase / enoyl-CoA hydratase / 3-hydroxybutyryl-CoA epimerase: RE97_10560, RE97_15245.
Step 4: 3-Oxopalmitoyl-CoA <=> Tetradecanoyl-CoA + Acetyl-CoA. Tetradecanoyl-CoA + Acetyl-CoA <=> CoA + 3-Oxopalmitoyl-CoA (R03991, EC 2.3.1.16). Catalysed by acetyl-CoA acyltransferase: RE97_15585, RE97_05810, RE97_04475, RE97_02150, RE97_15780, RE97_08825.
Step 5: Tetradecanoyl-CoA => trans-Tetradec-2-enoyl-CoA. Tetradecanoyl-CoA + FAD <=> trans-Tetradec-2-enoyl-CoA + FADH2 (R03990, EC 1.3.3.6, 1.3.8.7, 1.3.8.8). Catalysed by acyl-CoA oxidase: RE97_08610; acyl-CoA dehydrogenase: RE97_00965, RE97_14655, RE97_02935, RE97_01120, RE97_00490, RE97_10570, RE97_15590, RE97_03300, RE97_17950, RE97_19120, RE97_02900, RE97_18535; long-chain-acyl-CoA dehydrogenase: RE97_19880.
Step 6: trans-Tetradec-2-enoyl-CoA <=> (S)-3-Hydroxytetradecanoyl-CoA. (S)-3-Hydroxytetradecanoyl-CoA <=> trans-Tetradec-2-enoyl-CoA + H2O (R04740, EC 4.2.1.17). Catalysed by enoyl-CoA hydratase: RE97_14095, RE97_07540, RE97_13200, RE97_03470; 3-hydroxyacyl-CoA dehydrogenase / enoyl-CoA hydratase / 3-hydroxybutyryl-CoA epimerase: RE97_10560, RE97_15245.
Step 7: (S)-3-Hydroxytetradecanoyl-CoA <=> 3-Oxotetradecanoyl-CoA. (S)-3-Hydroxytetradecanoyl-CoA + NAD+ <=> 3-Oxotetradecanoyl-CoA + NADH (R04739, EC 1.1.1.35). Catalysed by 3-hydroxyacyl-CoA dehydrogenase / enoyl-CoA hydratase / 3-hydroxybutyryl-CoA epimerase: RE97_10560, RE97_15245.
Step 8: 3-Oxotetradecanoyl-CoA <=> Lauroyl-CoA + Acetyl-CoA. Lauroyl-CoA + Acetyl-CoA <=> CoA + 3-Oxotetradecanoyl-CoA (R03858, EC 2.3.1.16). Catalysed by acetyl-CoA acyltransferase: RE97_15585, RE97_05810, RE97_04475, RE97_02150, RE97_15780, RE97_08825.
Step 9: Lauroyl-CoA => 2-trans-Dodecenoyl-CoA. Lauroyl-CoA + FAD <=> 2-trans-Dodecenoyl-CoA + FADH2 (R03857, EC 1.3.3.6, 1.3.8.7, 1.3.8.8). Catalysed by acyl-CoA oxidase: RE97_08610; acyl-CoA dehydrogenase: RE97_00965, RE97_14655, RE97_02935, RE97_01120, RE97_00490, RE97_10570, RE97_15590, RE97_03300, RE97_17950, RE97_19120, RE97_02900, RE97_18535; long-chain-acyl-CoA dehydrogenase: RE97_19880.
Step 10: 2-trans-Dodecenoyl-CoA <=> (S)-3-Hydroxydodecanoyl-CoA. (S)-3-Hydroxydodecanoyl-CoA <=> 2-trans-Dodecenoyl-CoA + H2O (R04170, EC 4.2.1.17). Catalysed by enoyl-CoA hydratase: RE97_14095, RE97_07540, RE97_13200, RE97_03470; 3-hydroxyacyl-CoA dehydrogenase / enoyl-CoA hydratase / 3-hydroxybutyryl-CoA epimerase: RE97_10560, RE97_15245.
Step 11: (S)-3-Hydroxydodecanoyl-CoA <=> 3-Oxododecanoyl-CoA. (S)-3-Hydroxydodecanoyl-CoA + NAD+ <=> 3-Oxododecanoyl-CoA + NADH + H+ (R04741, EC 1.1.1.35). Catalysed by 3-hydroxyacyl-CoA dehydrogenase / enoyl-CoA hydratase / 3-hydroxybutyryl-CoA epimerase: RE97_10560, RE97_15245.
Step 12: 3-Oxododecanoyl-CoA <=> Decanoyl-CoA + Acetyl-CoA. Decanoyl-CoA + Acetyl-CoA <=> CoA + 3-Oxododecanoyl-CoA (R04742, EC 2.3.1.16). Catalysed by acetyl-CoA acyltransferase: RE97_15585, RE97_05810, RE97_04475, RE97_02150, RE97_15780, RE97_08825.
Step 13: Decanoyl-CoA => trans-Dec-2-enoyl-CoA. Decanoyl-CoA + FAD <=> trans-Dec-2-enoyl-CoA + FADH2 (R04754, EC 1.3.3.6, 1.3.8.7, 1.3.8.8). Catalysed by acyl-CoA oxidase: RE97_08610; acyl-CoA dehydrogenase: RE97_00965, RE97_14655, RE97_02935, RE97_01120, RE97_00490, RE97_10570, RE97_15590, RE97_03300, RE97_17950, RE97_19120, RE97_02900, RE97_18535; long-chain-acyl-CoA dehydrogenase: RE97_19880.
Step 14: trans-Dec-2-enoyl-CoA <=> (S)-Hydroxydecanoyl-CoA. (S)-Hydroxydecanoyl-CoA <=> trans-Dec-2-enoyl-CoA + H2O (R04744, EC 4.2.1.17). Catalysed by enoyl-CoA hydratase: RE97_14095, RE97_07540, RE97_13200, RE97_03470; 3-hydroxyacyl-CoA dehydrogenase / enoyl-CoA hydratase / 3-hydroxybutyryl-CoA epimerase: RE97_10560, RE97_15245.
Step 15: (S)-Hydroxydecanoyl-CoA <=> 3-Oxodecanoyl-CoA. Reaction R04743. No gene is listed for this step.
Step 16: 3-Oxodecanoyl-CoA <=> Octanoyl-CoA + Acetyl-CoA. Octanoyl-CoA + Acetyl-CoA <=> CoA + 3-Oxodecanoyl-CoA (R03778, EC 2.3.1.16). Catalysed by acetyl-CoA acyltransferase: RE97_15585, RE97_05810, RE97_04475, RE97_02150, RE97_15780, RE97_08825.
Step 17: Octanoyl-CoA => trans-Oct-2-enoyl-CoA. Octanoyl-CoA + FAD <=> trans-Oct-2-enoyl-CoA + FADH2 (R03777, EC 1.3.3.6, 1.3.8.7, 1.3.8.8). Catalysed by acyl-CoA oxidase: RE97_08610; acyl-CoA dehydrogenase: RE97_00965, RE97_14655, RE97_02935, RE97_01120, RE97_00490, RE97_10570, RE97_15590, RE97_03300, RE97_17950, RE97_19120, RE97_02900, RE97_18535; long-chain-acyl-CoA dehydrogenase: RE97_19880.
Step 18: trans-Oct-2-enoyl-CoA <=> (S)-3-Hydroxyoctanoyl-CoA. (S)-3-Hydroxyoctanoyl-CoA <=> trans-Oct-2-enoyl-CoA + H2O (R04746, EC 4.2.1.17). Catalysed by enoyl-CoA hydratase: RE97_14095, RE97_07540, RE97_13200, RE97_03470; 3-hydroxyacyl-CoA dehydrogenase / enoyl-CoA hydratase / 3-hydroxybutyryl-CoA epimerase: RE97_10560, RE97_15245.
Step 19: (S)-3-Hydroxyoctanoyl-CoA <=> 3-Oxooctanoyl-CoA. (S)-3-Hydroxyoctanoyl-CoA + NAD+ <=> 3-Oxooctanoyl-CoA + NADH + H+ (R04745, EC 1.1.1.35). Catalysed by 3-hydroxyacyl-CoA dehydrogenase / enoyl-CoA hydratase / 3-hydroxybutyryl-CoA epimerase: RE97_10560, RE97_15245.
Step 20: 3-Oxooctanoyl-CoA <=> Hexanoyl-CoA + Acetyl-CoA. Hexanoyl-CoA + Acetyl-CoA <=> CoA + 3-Oxooctanoyl-CoA (R04747, EC 2.3.1.16). Catalysed by acetyl-CoA acyltransferase: RE97_15585, RE97_05810, RE97_04475, RE97_02150, RE97_15780, RE97_08825.
Step 21: Hexanoyl-CoA => trans-Hex-2-enoyl-CoA. Hexanoyl-CoA + FAD <=> trans-Hex-2-enoyl-CoA + FADH2 (R04751, EC 1.3.3.6, 1.3.8.7, 1.3.8.8). Catalysed by acyl-CoA oxidase: RE97_08610; acyl-CoA dehydrogenase: RE97_00965, RE97_14655, RE97_02935, RE97_01120, RE97_00490, RE97_10570, RE97_15590, RE97_03300, RE97_17950, RE97_19120, RE97_02900, RE97_18535; long-chain-acyl-CoA dehydrogenase: RE97_19880.
Step 22: trans-Hex-2-enoyl-CoA <=> (S)-Hydroxyhexanoyl-CoA. (S)-Hydroxyhexanoyl-CoA <=> trans-Hex-2-enoyl-CoA + H2O (R04749, EC 4.2.1.17). Catalysed by enoyl-CoA hydratase: RE97_14095, RE97_07540, RE97_13200, RE97_03470; 3-hydroxyacyl-CoA dehydrogenase / enoyl-CoA hydratase / 3-hydroxybutyryl-CoA epimerase: RE97_10560, RE97_15245.
Step 23: (S)-Hydroxyhexanoyl-CoA <=> 3-Oxohexanoyl-CoA. (S)-Hydroxyhexanoyl-CoA + NAD+ <=> 3-Oxohexanoyl-CoA + NADH + H+ (R04748, EC 1.1.1.35). Catalysed by 3-hydroxyacyl-CoA dehydrogenase / enoyl-CoA hydratase / 3-hydroxybutyryl-CoA epimerase: RE97_10560, RE97_15245.
Step 24: 3-Oxohexanoyl-CoA <=> Butanoyl-CoA + Acetyl-CoA. Acetyl-CoA + Butanoyl-CoA <=> CoA + 3-Oxohexanoyl-CoA (R01177, EC 2.3.1.16, 2.3.1.9). Catalysed by acetyl-CoA C-acetyltransferase: RE97_06875, RE97_07020, RE97_00375, RE97_11260, RE97_10565, RE97_15250, RE97_16525, RE97_16630, RE97_16685, RE97_14730, RE97_07135; acetyl-CoA acyltransferase: RE97_15585, RE97_05810, RE97_04475, RE97_02150, RE97_15780, RE97_08825.
Step 25: Butanoyl-CoA => Crotonoyl-CoA. Butanoyl-CoA + FAD <=> FADH2 + Crotonoyl-CoA (R01175, EC 1.3.3.6, 1.3.8.7). Catalysed by acyl-CoA oxidase: RE97_08610; acyl-CoA dehydrogenase: RE97_00965, RE97_14655, RE97_02935, RE97_01120, RE97_00490, RE97_10570, RE97_15590, RE97_03300, RE97_17950, RE97_19120, RE97_02900, RE97_18535.
Step 26: Crotonoyl-CoA <=> (S)-3-Hydroxybutanoyl-CoA. (S)-3-Hydroxybutanoyl-CoA <=> Crotonoyl-CoA + H2O (R03026, EC 4.2.1.17). Catalysed by enoyl-CoA hydratase: RE97_14095, RE97_07540, RE97_13200, RE97_03470; 3-hydroxyacyl-CoA dehydrogenase / enoyl-CoA hydratase / 3-hydroxybutyryl-CoA epimerase: RE97_10560, RE97_15245.
Step 27: (S)-3-Hydroxybutanoyl-CoA <=> Acetoacetyl-CoA. (S)-3-Hydroxybutanoyl-CoA + NAD+ <=> Acetoacetyl-CoA + NADH + H+ (R01975, EC 1.1.1.35). Catalysed by 3-hydroxyacyl-CoA dehydrogenase / enoyl-CoA hydratase / 3-hydroxybutyryl-CoA epimerase: RE97_10560, RE97_15245.
Step 28: Acetoacetyl-CoA <=> Acetyl-CoA. 2 Acetyl-CoA <=> CoA + Acetoacetyl-CoA (R00238, EC 2.3.1.16, 2.3.1.9). Catalysed by acetyl-CoA C-acetyltransferase: RE97_06875, RE97_07020, RE97_00375, RE97_11260, RE97_10565, RE97_15250, RE97_16525, RE97_16630, RE97_16685, RE97_14730, RE97_07135; acetyl-CoA acyltransferase: RE97_15585, RE97_05810, RE97_04475, RE97_02150, RE97_15780, RE97_08825.

Further reactions:
Hexadecanoic acid <=> Palmitoyl-CoA. ATP + Hexadecanoic acid + CoA <=> AMP + Palmitoyl-CoA + Diphosphate (R01280, EC 6.2.1.3). Catalysed by long-chain-fatty-acid---CoA ligase: RE97_09500, RE97_15810, RE97_00540.
(S)-3-Hydroxybutanoyl-CoA <=> (R)-3-Hydroxybutanoyl-CoA (R03276, EC 5.1.2.3). Catalysed by 3-hydroxyacyl-CoA dehydrogenase / enoyl-CoA hydratase / 3-hydroxybutyryl-CoA epimerase: RE97_10560, RE97_15245.
Acyl-carrier protein + Long-chain fatty acid <=> Long-chain acyl-[acyl-carrier protein]. ATP + Long-chain fatty acid + Acyl-carrier protein <=> AMP + Diphosphate + Long-chain acyl-[acyl-carrier protein] (R01406, EC 6.2.1.20). Catalysed by long-chain-fatty-acid--[acyl-carrier-protein] ligase: RE97_11375, RE97_19155.
Glutaryl-CoA => Crotonoyl-CoA. Glutaryl-CoA + FAD <=> FADH2 + Crotonoyl-CoA + CO2 (R02487, EC 1.3.8.6). Catalysed by glutaryl-CoA dehydrogenase: RE97_19885.
Primary alcohol <=> Aldehyde. Primary alcohol + NAD+ <=> Aldehyde + NADH + H+ (R00623, EC 1.1.1.1). Catalysed by S-(hydroxymethyl)glutathione dehydrogenase / alcohol dehydrogenase: RE97_16260; alcohol dehydrogenase, propanol-preferring: RE97_11290.
Aldehyde <=> Fatty acid. Aldehyde + NAD+ + H2O <=> Fatty acid + NADH + H+ (R00631, EC 1.2.1.3). Catalysed by aldehyde dehydrogenase (NAD+): RE97_00985, RE97_16225, RE97_00525, RE97_01250, RE97_06110, RE97_15420, RE97_07375.
Fatty acid => omega-Hydroxy fatty acid. Fatty acid + Oxygen + 2 Reduced rubredoxin + 2 H+ <=> omega-Hydroxy fatty acid + 2 Oxidized rubredoxin + H2O (R01347, EC 1.14.15.3). Catalysed by alkane 1-monooxygenase: RE97_02005.
Oxidized rubredoxin => Reduced rubredoxin. 2 Reduced rubredoxin + NAD+ + H+ <=> 2 Oxidized rubredoxin + NADH (R02000, EC 1.18.1.3). Catalysed by 3-phenylpropionate/trans-cinnamate dioxygenase ferredoxin reductase component: RE97_11250.
Reduced rubredoxin + Alkane => Primary alcohol + Oxidized rubredoxin. Alkane + 2 Reduced rubredoxin + Oxygen + 2 H+ <=> 2 Oxidized rubredoxin + Primary alcohol + H2O (R02281, EC 1.14.15.3). Catalysed by alkane 1-monooxygenase: RE97_02005.

Modules complete in this genome:
beta-Oxidation, acyl-CoA synthesis (M00086)
beta-Oxidation (M00087)
